Galactose metabolism in Homo sapiens
Subsystem of model (SysBioChalmers/EnzymeConstrained_humanModels), a genome-scale metabolic model of Homo sapiens. It holds 14 reactions and 21 genes.

reaction | equation | compartment | EC | gene rule | PMID
HMR_4130 | ATP + galactose → ADP + alpha-D-galactose-1-phosphate + H+ | cytosol | 2.7.1.6 | GALK1 or GALK2 | -
HMR_4131 | glucose-1-phosphate + UDP-galactose ⇌ alpha-D-galactose-1-phosphate + UDP-glucose | cytosol | 2.7.7.12 | GALT | -
HMR_8767 | alpha-D-galactose-1-phosphate + H+ + UTP → PPi + UDP-galactose | cytosol | 2.7.7.12 | GALT | -
HMR_4128 | UDP-galactose ⇌ UDP-glucose | cytosol | 5.1.3.2 | GALE | 191453, 845161
HMR_4132 | galactose-1-phosphate + UDP-glucose → glucose-1-phosphate + UDP-galactose | cytosol | 2.7.7.12 | GALT | 10993714
HMR_3944 | glucose-1-phosphate + H+ + UTP → PPi + UDP-glucose | cytosol | 2.7.7.9 | UGP2 | 223665, 4433565, 4436332, 6318818, 6320876, 8612650
HMR_4303 | H2O + sucrose → fructose + glucose | extracellular | 3.2.1.10, 3.2.1.20, 3.2.1.48 | GAA or GANC | 12055199
HMR_4414 | ATP + galactose → ADP + galactose-1-phosphate + H+ | cytosol | 2.7.1.6 | GALK1 or GALK2 or FAM227B | 8908517
HMR_4416 | galactosylglycerol + H2O → galactose + glycerol | extracellular | 3.2.1.22, 3.2.1.23 | GLA or GLB1 or RPL36A | 3569296
HMR_7674 | glucose + UDP-galactose → H+ + lactose + UDP | Golgi apparatus | 2.4.1.22 | B4GALT1 or B4GALT2 | -
HMR_8766 | galactose + H+ + NADPH ⇌ galactitol + NADP+ | cytosol | 1.1.1.21 | AKR1B1 or AKR1B10 | -
HMR_4774 | CDP + H+ + tagatose-1,6-bisphosphate ⇌ CTP + D-tagatose-6-phosphate | cytosol | 2.7.1.11 | PFKP or PFKL or PFKM | 131802, 1810251, 193556, 2987258, 6091737
HMR_4775 | D-tagatose-6-phosphate + ITP ⇌ H+ + IDP + tagatose-1,6-bisphosphate | cytosol | 2.7.1.11 | PFKP or PFKL or PFKM | 131802, 1810251
HMR_8762: Fructose-Bisphosphate Aldolase | D-tagatose-6-phosphate ⇌ DHAP + glyceraldehyde | cytosol | 4.1.2.13 | ALDOC or ALDOA or LOC112694756 | -